adenine and adenosine salvage III in an organism or community that the file does not name
Subsystem of Generated by homology with MetaCyc database (JunGeng/Microbiota-D3), a genome-scale metabolic model of an organism or community that the file does not name. It holds 3 reactions and 3 genes.

1. adenosine deaminase, EC 3.5.4.4
   adenosine + H+ + H2O → ammonium + inosine  (system)
   Genes: WP_041253794.1

2. inosine phosphorylase, EC 2.4.2.1
   inosine + phosphate ⇌ hypoxanthine + alpha-D-ribose-1-phosphate  (system)
   Genes: WP_012741222.1
   Evidence: PMID 11337031

3. hypoxanthine phosphoribosyltransferase, EC 2.4.2.8
   hypoxanthine + 5-phospho-alpha-D-ribose 1-diphosphate → IMP + diphosphate  (system)
   Genes: WP_012741442.1

Genes: WP_012741222.1, WP_012741442.1, WP_041253794.1